CoA synthesis in Escherichia coli P0299438 11
Subsystem of AGORA2 Escherichia coli P0299438 11, a genome-scale metabolic model of Escherichia coli P0299438 11, version 2.01. It holds 12 reactions and 10 genes.

reaction | equation | compartment | EC | gene rule | PMID
MOHMT: 3-methyl-2-oxobutanoate hydroxymethyltransferase | 3-methyl-2-oxobutanoate + H2O + 5,10-Methylenetetrahydrofolate => 2-Dehydropantoate + 5,6,7,8-Tetrahydrofolate | cytosol | 2.1.2.11 | 1116046.3.130.peg | -
DPR: 2-dehydropantoate 2-reductase | 2-Dehydropantoate + H+ + NADPH => NADP+ + (R)-Pantoate | cytosol | 1.1.1.169 | 1116046.3.432.peg | -
PANTS: pantothenate synthase | beta-alanine + ATP + (R)-Pantoate => AMP + H+ + (R)-Pantothenate + Diphosphate | cytosol | 6.3.2.1 | 1116046.3.129.peg | -
PNTK: Pantothenate Kinase | ATP + (R)-Pantothenate => D-4-Phosphopantothenate + ADP + H+ | cytosol | 2.7.1.33 | 1116046.3.4363_7.peg | -
PPNCL3: Phosphopantothenate-Cysteine Ligase | D-4-Phosphopantothenate + ATP + L-cysteine => N-((R)-4-Phosphopantothenoyl)-L-cysteine + AMP + H+ + Diphosphate | cytosol | 6.3.2.-, 6.3.2.5 | ECP029943811_RS20145 | -
PPCDC: Phosphopantothenoylcysteine Decarboxylase | N-((R)-4-Phosphopantothenoyl)-L-cysteine + H+ => CO2 + Pantetheine 4-phosphate | cytosol | 4.1.1.36 | 1116046.3.3955.peg | -
PTPAT: Phosphopantetheine Adenylyltransferase (Ec 2.7.7.3) | ATP + H+ + Pantetheine 4-phosphate => Dephospho-CoA + Diphosphate | cytosol | - | 1116046.3.3950_15.peg | -
DPCOAK: Dephospho Coenzyme A Kinase | ATP + Dephospho-CoA => ADP + CoA + H+ | cytosol | 2.7.1.24 | 1116046.3.99_12.peg | -
r0578: ATP:Pantothenate 4-Phosphotransferase | ATP + pantetheine <=> ADP + H+ + Pantetheine 4-phosphate | cytosol | 2.7.1.33 | 1116046.3.4363_7.peg | -
r0671: (R)-4-Phosphopantothenate:L-Cysteine Ligase Ec:6.3.2.5 | D-4-Phosphopantothenate + CTP + L-cysteine => N-((R)-4-Phosphopantothenoyl)-L-cysteine + CMP + H+ + Diphosphate | cytosol | 6.3.2.5 | 1116046.3.3955.peg | -
ACPS1: acyl-carrier protein synthase | apoprotein + CoA => acyl carrier protein + H+ + adenosine 3,5-bismonophosphate(4-) | cytosol | 2.7.8.7 | ECP029943811_RS14250 | -
ACPpds: [acyl-carrier-protein] phosphodiesterase | acyl carrier protein + H2O => apoprotein + H+ + Pantetheine 4-phosphate | cytosol | 3.1.4.14 | ECP029943811_RS02110 | -

Genes: ECP029943811_RS14250, ECP029943811_RS02110, 1116046.3.99_12.peg, 1116046.3.432.peg, 1116046.3.130.peg, 1116046.3.129.peg, 1116046.3.4363_7.peg, 1116046.3.3955.peg, ECP029943811_RS20145, 1116046.3.3950_15.peg